Model Exported from COBRA Toolbox (hongzhonglu/yeast_GEM_multi_omics_analysis): Glyoxylate and dicarboxylate metabolism
Organism: Saccharomyces cerevisiae S288C
8 reactions and 4 genes.

1. catalase (r_0255)
   2 hydrogen peroxide -> 2 H2O + oxygen  (cytoplasm)
   Genes: CTT1 [YGR088W]
   Note: KEGG ID curated (PR #220)

2. catalase (r_0256)
   2 hydrogen peroxide -> 2 H2O + oxygen  (cytoplasm)
   Genes: CTA1 [YDR256C]

3. formate dehydrogenase (r_0445)
   formate + NAD -> CO2 + NADH  (cytoplasm)
   Genes: FDH1 [YOR388C]

4. isocitrate lyase (r_0662)
   isocitrate -> glyoxylate + succinate  (cytoplasm)
   Genes: ICL1 [YER065C]

5. 3-oxalomalate glyoxylate-lyase (oxaloacetate-forming) (r_4410)
   3-oxalomalate(3-) <-> glyoxylate + oxaloacetate  (cytoplasm)

6. seed:rxn00681 (r_4571)
   CoA + H+ + 2-hydroxyglutarate <-> glyoxylate + H2O + propionyl-CoA  (cytoplasm)
   Note: metabolites observed in metabolomics data (PR #156) | model.S(400,3932) curated (PR #222) | model.S(601,3932) curated (PR #222) | model.S(610,3932) curated (PR #222)

7. malate/beta-methylmalate synthase (r_4582)
   glyoxylate + H2O + propionyl-CoA -> CoA + H+ + (2R,3S)-3-methylmalate  (cytoplasm)
   Note: metabolites observed in metabolomics data (PR #156)

8. 2-phosphoglycolate phosphohydrolase (r_4350)
   H2O + 2-phosphoglycolate -> phosphate + glycolate  (cytoplasm)